mergedModel (LewisLabUCSD/celegans_reconciliation): chondroitin and dermatan biosynthesis
Organism: Caenorhabditis elegans
5 reactions and 2 genes.

1. glucuronylgalactosylproteoglycan                        4-β-N-acetylgalactosaminyltransferase (R_2_4_1_174_RXN_c)
   UDP-N-acetyl-D-galactosamine + Beta-D-glucuronosyl-(1->3)-beta-D-galactosyl-(1->3)-beta-D-galactosyl-(1->4)-beta-D-xylosyl-[core protein] → H+ + UDP + N-acetyl-D-galactosaminyl-1,4-beta-D-glucuronyl-1,3-beta-D-galactosyl-[proteoglycan]  (cytosol)
   Note: Synonyms: ,N,-acetylgalactosaminyltransferase I, glucuronylgalactosylproteoglycan beta-1,4-,N,-acetylgalactosaminyltransferase, uridine                              diphosphoacetylgalactosamine-chondroitin acetylgalactosaminyltransferase I,                              UDP-,N,-acetyl-D-galactosamine:D-glucuronyl-1,3-beta-D-galactosyl-proteoglycan                          beta-1,4-,N,-acetylgalactosaminyltransferase
citations:

2. RXN909 336 c (R_RXN909_336_c)
   UDP-D-glucuronate + N-acetyl-D-galactosaminyl-1,4-beta-D-glucuronyl-1,3-beta-D-galactosyl-[proteoglycan] → H+ + UDP + Beta-D-glucuronosyl-(1->3)-N-acetyl-beta-D-galactosaminyl-(1->4)-beta-D-glucuronosyl-[proteoglycan]  (cytosol)
   Genes: sqv-5 [WBGene00005023] and mig-22 [WBGene00003253]
   Note: Synonyms: none
proteins: MONOMER909-4201, MONOMER909-2705
citations:

3. glucuronosyl-N-acetylgalactosaminyl-proteoglycan                        4-β-N-acetylgalactosaminyltransferase (R_2_4_1_175_RXN_c)
   UDP-N-acetyl-D-galactosamine + Beta-D-glucuronosyl-(1->3)-N-acetyl-beta-D-galactosaminyl-(1->4)-beta-D-glucuronosyl-[proteoglycan] → H+ + UDP + cs_pre2  (cytosol)
   Genes: sqv-5 [WBGene00005023] and mig-22 [WBGene00003253]
   Note: Synonyms: ,N,-acetylgalactosaminyltransferase II,                              UDP-,N,-acetyl-D-galactosamine:D-glucuronyl-,N,-acetyl-1,3-beta-D-galactosaminylproteoglycan                              beta-1,4-,N,-acetylgalactosaminyltransferase, chondroitin synthase, glucuronyl-,N,-acetylgalactosaminylproteoglycan                          beta-1,4-,N,-acetylgalactosaminyltransferase, uridine diphosphoacetylgalactosamine-chondroitin acetylgalactosaminyltransferase II
proteins: MONOMER909-4201, MONOMER909-2705
citations:

4. RXN909 339 c (R_RXN909_339_c)
   UDP-D-glucuronate + cs_pre2 → H+ + UDP + cs_pre3  (cytosol)
   Genes: sqv-5 [WBGene00005023] and mig-22 [WBGene00003253]
   Note: Synonyms: none
proteins: MONOMER909-4201, MONOMER909-2705
citations:

5. RXN909 340 c (R_RXN909_340_c)
   UDP-N-acetyl-D-galactosamine + cs_pre3 → H+ + UDP + cs_pre4  (cytosol)
   Genes: sqv-5 [WBGene00005023] and mig-22 [WBGene00003253]
   Note: Synonyms: none
proteins: MONOMER909-4201, MONOMER909-2705
citations:

Genes: sqv-5, mig-22